L-cysteine biosynthesis I in an organism or community that the file does not name
Subsystem of MAGs_co_8030 (ParkinsonLab/ChickenGIT_modeling), a genome-scale metabolic model of an organism or community that the file does not name. It holds 6 reactions and 3 genes.

- Acetyl-CoA + L-Serine => CoA + O-Acetyl-L-serine in the cytosol. acetyl-CoA:L-serine O-acetyltransferase (EC 2.3.1.30), encoded by MAGs_co_8030_fna57_8172_7537. KEGG R00586; MetaNetX MNXR104275.
- O-Acetyl-L-serine + H2S => Acetate + L-Cysteine in the cytosol. O3-acetyl-L-serine:hydrogen-sulfide 2-amino-2-carboxyethyltransferase (EC 2.5.1.47), encoded by MAGs_co_8030_fna57_9113_8202. KEGG R00897; MetaNetX MNXR97007.
- O-Acetyl-L-serine + H2S2O3 <=> H+ + Acetate + S-sulfocysteine in the cytosol. O3-Acetyl-L-serine acetate-lyase (adding hydrogen sulfide) (EC 2.5.1.47), encoded by MAGs_co_8030_fna57_9113_8202. KEGG R03132; MetaNetX MNXR95415.
- O-Acetyl-L-serine + Selenide <=> H+ + Acetate + L-Selenocysteine in the cytosol. cysteine synthase (Selenide) (EC 2.5.1.47), encoded by MAGs_co_8030_fna57_9113_8202. KEGG R03601; MetaNetX MNXR95414.
- O-Acetyl-L-serine + Selenide => H+ + Acetate + Selenocysteine in the cytosol. O3-Acetyl-L-serine acetate-lyase (adding hydrogen sulfide) (EC 2.5.1.47), encoded by MAGs_co_8030_fna57_9113_8202. KEGG R03601; MetaNetX MNXR95414.
- O-Acetyl-L-serine + H2S2O3 + trdrd => H+ + Acetate + L-Cysteine + Sulfite + trdox in the cytosol. O3-acetyl-L-serine:thiosulfate 2-amino-2-carboxyethyltransferase (reducing, L-cysteine-forming) (EC 2.5.1.49), encoded by MAGs_co_8030_fna34_11603_12862 or MAGs_co_8030_fna57_9113_8202. KEGG R04859; MetaNetX MNXR95636.

Genes: MAGs_co_8030_fna57_8172_7537, MAGs_co_8030_fna57_9113_8202, MAGs_co_8030_fna34_11603_12862